L-proline degradation I in an organism or community that the file does not name
Subsystem of akk_GCF_018847015.1 (Zhangjyfree/fast-mic-manuscript), a genome-scale metabolic model of an organism or community that the file does not name. It holds 6 reactions and 1 gene.

1. L-Glutamate 5-semialdehyde:NAD+ oxidoreductase, EC 1.2.1.88
   H2O + NAD + L-Glutamate5-semialdehyde => 2 H+ + NADH + L-Glutamate  (cytosol)
   Genes: NZ_CP072018_1_2221
   KEGG R00245; MetaNetX MNXR103352

2. (S)-1-pyrroline-5-carboxylate:NAD+ oxidoreductase, EC 1.2.1.88
   2 H2O + NAD + 1-Pyrroline-5-carboxylate => H+ + NADH + L-Glutamate  (cytosol)
   Genes: NZ_CP072018_1_2221
   KEGG R00707; MetaNetX MNXR102301

3. (S)-1-pyrroline-5-carboxylate:NADP+ oxidoreductase, EC 1.2.1.88
   2 H2O + NADP + 1-Pyrroline-5-carboxylate => H+ + NADPH + L-Glutamate  (cytosol)
   Genes: NZ_CP072018_1_2221
   KEGG R00708; MetaNetX MNXR106651

4. L-1-Pyrroline-3-hydroxy-5-carboxylate:NAD+ oxidoreductase, EC 1.2.1.88
   2 H2O + NAD + 3-Hydroxy-L-1-pyrroline-5-carboxylate <=> H+ + NADH + 4-Hydroxy-L-glutamate  (cytosol)
   Genes: NZ_CP072018_1_2221

5. L-1-Pyrroline-3-hydroxy-5-carboxylate:NADP+ oxidoreductase, EC 1.2.1.88
   2 H2O + NADP + 3-Hydroxy-L-1-pyrroline-5-carboxylate <=> H+ + NADPH + 4-Hydroxy-L-glutamate  (cytosol)
   Genes: NZ_CP072018_1_2221

6. L-erythro-4-Hydroxyglutamate:NAD+ oxidoreductase, EC 1.2.1.88
   2 H+ + NADH + 4-Hydroxy-L-glutamate <=> H2O + NAD + L-4-Hydroxyglutamatesemialdehyde  (cytosol)
   Genes: NZ_CP072018_1_2221